490.259 (emmamglass/ProbioticsAndWomensHealth): Steroid hormone biosynthesis
Organism: Neisseria sicca
9 reactions and 2 genes.
The model file names no subsystems; reactions are grouped by the subsystem or pathway that their identifiers have in BiGG, VMH, KEGG or MetaCyc, so a group may be only a fragment of its pathway.
The model names genes by KEGG entries, such as btei:WS51_10405. These are probably homologs, not this organism's own genes.

reaction | equation | compartment | EC | gene rule | PMID
rxn03317_c: 11-Deoxycortisol delta5-delat4-isomerase | Cortodoxone + NADH + H+ <-> 17alpha,21-Dihydroxypregnenolone + NAD | cytosol | 1.1.1.145, 5.3.3.1 | btei:WS51_10405 | -
rxn01337_c: 3Beta-Hydroxyandrost-5-En-17-One:Nad+ 3-Oxidoreductase/Delta5-Delta-4 Isomerase | DHA + NAD <-> Androstenedione + NADH + H+ | cytosol | 1.1.1.145, 5.3.3.1 | btei:WS51_10405 | -
rxn01809_c: Testosterone delta5-delat4-isomerase | Testosterone + NADH + H+ <-> Androstenediol + NAD | cytosol | 1.1.1.145, 5.3.3.1 | btei:WS51_10405 | -
rxn03198_c: 16alpha-Hydroxyandrost-4-ene-3,17-dione delta5-delat4-isomerase | 4-Androsten-16alpha-ol-3,17-dione + NADH + H+ <-> 16alpha-Hydroxydehydroepiandrosterone + NAD | cytosol | 1.1.1.145, 5.3.3.1 | btei:WS51_10405 | -
rxn01586_c: Pregnenolone:NAD+ 3-oxidoreductase | Pregnenolone + NAD <-> Progesterone + NADH + H+ | cytosol | 1.1.1.145, 5.3.3.1 | btei:WS51_10405 | -
rxn02038_c: Cortisol delta5-delat4-isomerase | Cortisol + NADH + H+ <-> 11beta,17alpha,21-Trihydroxypregnenolone + NAD | cytosol | 1.1.1.145, 5.3.3.1 | btei:WS51_10405 | -
rxn02905_c: 21-Hydroxypregnenolone:NAD+ 3-oxidoreductase | 21-Hydroxypregnenolone + NAD <-> DOC + NADH + H+ | cytosol | 1.1.1.145, 5.3.3.1 | btei:WS51_10405 | -
rxn02385_c: 17alpha-Hydroxypregnenolone:NAD+ 3-oxidoreductase | 17alpha-Hydroxypregnenolone + NAD <-> 17alpha-Hydroxyprogesterone + NADH + H+ | cytosol | 1.1.1.145, 5.3.3.1 | btei:WS51_10405 | -
rxn02798_c: Estrone 3-sulfate sulfohydrolase | Estrone 3-sulfate + H2O -> Estrone + Sulfate + H+ | cytosol | 3.1.6.1, 3.1.6.2 | vir:X953_15095 | -